Pathway: Microbial metabolism in diverse environments - Bradyrhizobium arachidis (part 3 of 3)
KEGG pathway barh01120
Organism: Bradyrhizobium arachidis (Prokaryotes > Bacteria > Alphaproteobacteria > Bradyrhizobium)
Derived from the reference map by orthology, which does not show that the pathway is active here.

## Further reactions
* epsilon-Caprolactone <=> 6-Hydroxyhexanoic acid. epsilon-Caprolactone + H2O <=> 6-Hydroxyhexanoic acid (R03751, EC 3.1.1.17, 3.1.1.83). Catalysed by gluconolactonase: WN72_02445, WN72_15445, WN72_15490, WN72_16185, WN72_19110, WN72_30505, WN72_36835, WN72_38340, WN72_39985; epsilon-lactone hydrolase: WN72_01425, WN72_27940.
* 4-Hydroxyphenylacetate <=> 3,4-Dihydroxyphenylacetate. 4-Hydroxyphenylacetate + Oxygen + NADH + H+ <=> 3,4-Dihydroxyphenylacetate + NAD+ + H2O (R02698, EC 1.14.14.9). Catalysed by 4-hydroxyphenylacetate 3-monooxygenase: WN72_40660.
* N-Succinyl-LL-2,6-diaminoheptanedioate <=> LL-2,6-Diaminoheptanedioate. N-Succinyl-LL-2,6-diaminoheptanedioate + H2O <=> Succinate + LL-2,6-Diaminoheptanedioate (R02734, EC 3.5.1.18). Catalysed by succinyl-diaminopimelate desuccinylase: WN72_03835.
* LL-2,6-Diaminoheptanedioate <=> meso-2,6-Diaminoheptanedioate (R02735, EC 5.1.1.7). Catalysed by diaminopimelate epimerase: WN72_01905.
* meso-2,6-Diaminoheptanedioate <=> L-Lysine. meso-2,6-Diaminoheptanedioate <=> L-Lysine + CO2 (R00451, EC 4.1.1.20). Catalysed by diaminopimelate decarboxylase: lysA (WN72_44040).
* 4-Hydroxy-3-methoxy-benzaldehyde <=> Vanillate. 4-Hydroxy-3-methoxy-benzaldehyde + NAD+ + H2O <=> Vanillate + NADH + H+ (R05699, EC 1.2.1.67). Catalysed by vanillin dehydrogenase: WN72_25325.
* Vanillate <=> 3,4-Dihydroxybenzoate. Vanillate + Oxygen + NADH + H+ <=> 3,4-Dihydroxybenzoate + NAD+ + H2O + Formaldehyde (R05274, EC 1.14.13.82). Catalysed by vanillate monooxygenase: WN72_12040; vanillate monooxygenase ferredoxin subunit: WN72_12050.
* L-Fuculose 1-phosphate <=> (S)-Lactaldehyde + Glycerone phosphate. L-Fuculose 1-phosphate <=> Glycerone phosphate + (S)-Lactaldehyde (R02262, EC 4.1.2.17). Catalysed by L-fuculose-phosphate aldolase: WN72_34395.
* 2-Hydroxycyclohexan-1-one <=> 1-Oxa-2-oxo-3-hydroxycycloheptane. NADPH + 2-Hydroxycyclohexan-1-one + H+ + Oxygen <=> NADP+ + 1-Oxa-2-oxo-3-hydroxycycloheptane + H2O (R06622, EC 1.14.13.22). Catalysed by cyclohexanone monooxygenase: WN72_16095.
* 2-Carboxy-2,5-dihydro-5-oxofuran-2-acetate <=> 3-Carboxy-cis,cis-muconate (R03307, EC 5.5.1.2). Catalysed by 3-carboxy-cis,cis-muconate cycloisomerase: WN72_31625, pcaB (WN72_45155).
* 2-Carboxy-2,5-dihydro-5-oxofuran-2-acetate <=> 2-Oxo-2,3-dihydrofuran-5-acetate. 2-Carboxy-2,5-dihydro-5-oxofuran-2-acetate <=> 2-Oxo-2,3-dihydrofuran-5-acetate + CO2 (R03470, EC 4.1.1.44). Catalysed by 4-carboxymuconolactone decarboxylase: WN72_02805, WN72_13805, WN72_26060, WN72_29845, WN72_31635, WN72_39910, WN72_39955, WN72_41270, WN72_44020, WN72_46495.
* D-Allose 6-phosphate <=> D-Allulose 6-phosphate (R09030, EC 5.3.1.6). Catalysed by ribose 5-phosphate isomerase B: rpiB.
* Geranoyl-CoA <=> 3-(4-Methylpent-3-en-1-yl)pent-2-enedioyl-CoA. ATP + Geranoyl-CoA + HCO3- <=> ADP + Orthophosphate + 3-(4-Methylpent-3-en-1-yl)pent-2-enedioyl-CoA (R03494, EC 6.4.1.5). Catalysed by geranyl-CoA carboxylase alpha subunit: WN72_46665; geranyl-CoA carboxylase beta subunit: WN72_46670.
* 3-Hydroxy-3-(4-methylpent-3-en-1-yl)glutaryl-CoA <=> 7-Methyl-3-oxo-6-octenoyl-CoA. 3-Hydroxy-3-(4-methylpent-3-en-1-yl)glutaryl-CoA <=> 7-Methyl-3-oxo-6-octenoyl-CoA + Acetate (R08090, EC 4.1.3.4). Catalysed by hydroxymethylglutaryl-CoA lyase: WN72_21210, WN72_24715, WN72_26605.
* 7-Methyl-3-oxo-6-octenoyl-CoA <=> 5-Methylhex-4-enoyl-CoA + Acetyl-CoA. 7-Methyl-3-oxo-6-octenoyl-CoA + CoA <=> 5-Methylhex-4-enoyl-CoA + Acetyl-CoA (R08091, EC 2.3.1.16). Catalysed by acetyl-CoA acyltransferase: WN72_06095, WN72_35545, WN72_42075, WN72_43805.
* (2E)-5-Methylhexa-2,4-dienoyl-CoA <=> 3-Hydroxy-5-methylhex-4-enoyl-CoA. (2E)-5-Methylhexa-2,4-dienoyl-CoA + H2O <=> 3-Hydroxy-5-methylhex-4-enoyl-CoA (R08093, EC 4.2.1.17). Catalysed by enoyl-CoA hydratase: WN72_16630; 3-hydroxyacyl-CoA dehydrogenase / enoyl-CoA hydratase / 3-hydroxybutyryl-CoA epimerase: WN72_12240, WN72_35260, WN72_45485.
* 3-Hydroxy-5-methylhex-4-enoyl-CoA <=> 5-Methyl-3-oxo-4-hexenoyl-CoA. 3-Hydroxy-5-methylhex-4-enoyl-CoA + NAD+ <=> 5-Methyl-3-oxo-4-hexenoyl-CoA + NADH + H+ (R08094, EC 1.1.1.35). Catalysed by 3-hydroxyacyl-CoA dehydrogenase / enoyl-CoA hydratase / 3-hydroxybutyryl-CoA epimerase: WN72_12240, WN72_35260, WN72_45485.
* 5-Methyl-3-oxo-4-hexenoyl-CoA <=> 3-Methylcrotonyl-CoA. 5-Methyl-3-oxo-4-hexenoyl-CoA + CoA <=> 3-Methylcrotonyl-CoA + Acetyl-CoA (R08095, EC 2.3.1.16). Catalysed by acetyl-CoA acyltransferase: WN72_06095, WN72_35545, WN72_42075, WN72_43805.
* (S)-Mandelate <=> (R)-Mandelate (R03791, EC 5.1.2.2). Catalysed by mandelate racemase: WN72_43360.
* 4-Hydroxyphenylglyoxylate <=> 4-Hydroxybenzaldehyde. 4-Hydroxyphenylglyoxylate <=> 4-Hydroxybenzaldehyde + CO2 (R02672, EC 4.1.1.7). Catalysed by benzoylformate decarboxylase: WN72_41410, WN72_43195.
* (S)-4-Hydroxymandelate <=> (R)-4-Hydroxymandelate (R04161, EC 5.1.2.2). Catalysed by mandelate racemase: WN72_43360.
* 2-Chloromaleylacetate <=> 2-Maleylacetate. 2-Chloromaleylacetate + NADH <=> 2-Maleylacetate + NAD+ + Cl- (R05355, EC 1.3.1.32). Catalysed by maleylacetate reductase: WN72_18070, WN72_35535, WN72_46625.
* O-Phospho-L-serine <=> 3-Phosphonooxypyruvate. O-Phospho-L-serine + 2-Oxoglutarate <=> 3-Phosphonooxypyruvate + L-Glutamate (R04173, EC 2.6.1.52). Catalysed by phosphoserine aminotransferase: WN72_42085.
* 2,3,4,5-Tetrahydrodipicolinate <=> (2S,4S)-4-Hydroxy-2,3,4,5-tetrahydrodipicolinate. 2,3,4,5-Tetrahydrodipicolinate + NAD+ + H2O <=> (2S,4S)-4-Hydroxy-2,3,4,5-tetrahydrodipicolinate + NADH + H+ (R04198, EC 1.17.1.8). Catalysed by 4-hydroxy-tetrahydrodipicolinate reductase: WN72_00805.
* 2,3,4,5-Tetrahydrodipicolinate <=> (2S,4S)-4-Hydroxy-2,3,4,5-tetrahydrodipicolinate. 2,3,4,5-Tetrahydrodipicolinate + NADP+ + H2O <=> (2S,4S)-4-Hydroxy-2,3,4,5-tetrahydrodipicolinate + NADPH + H+ (R04199, EC 1.17.1.8). Catalysed by 4-hydroxy-tetrahydrodipicolinate reductase: WN72_00805.
* 3-Chloro-cis,cis-muconate <=> Protoanemonin. 3-Chloro-cis,cis-muconate <=> Protoanemonin + Hydrochloric acid + CO2 (R05390, EC 5.5.1.1). Catalysed by muconate cycloisomerase: WN72_03750.
* Protoanemonin <=> cis-Acetylacrylate. Protoanemonin + H2O <=> cis-Acetylacrylate (R05510, EC 3.1.1.45). Catalysed by carboxymethylenebutenolidase: WN72_12655, WN72_30610, WN72_39225, WN72_42340, WN72_47365.
* 2-Pyrone-4,6-dicarboxylate <=> (1E)-4-Oxobut-1-ene-1,2,4-tricarboxylate. 2-Pyrone-4,6-dicarboxylate + H2O <=> (1E)-4-Oxobut-1-ene-1,2,4-tricarboxylate (R04277, EC 3.1.1.57). Catalysed by 2-pyrone-4,6-dicarboxylate lactonase: WN72_04320, WN72_20635, WN72_20640.
* 2-Bromomaleylacetate <=> 2-Maleylacetate. 2-Bromomaleylacetate + NADH + H+ <=> 2-Maleylacetate + NAD+ + Bromide (R07781, EC 1.3.1.32). Catalysed by maleylacetate reductase: WN72_18070, WN72_35535, WN72_46625.
* 2,3,4,5-Tetrahydrodipicolinate <=> N-Succinyl-2-L-amino-6-oxoheptanedioate. Succinyl-CoA + 2,3,4,5-Tetrahydrodipicolinate + H2O <=> CoA + N-Succinyl-2-L-amino-6-oxoheptanedioate (R04365, EC 2.3.1.117). Catalysed by 2,3,4,5-tetrahydropyridine-2,6-dicarboxylate N-succinyltransferase: dapD (WN72_03845).
* N-Succinyl-LL-2,6-diaminoheptanedioate <=> N-Succinyl-2-L-amino-6-oxoheptanedioate. N-Succinyl-LL-2,6-diaminoheptanedioate + 2-Oxoglutarate <=> N-Succinyl-2-L-amino-6-oxoheptanedioate + L-Glutamate (R04475, EC 2.6.1.17). Catalysed by acetylornithine/N-succinyldiaminopimelate aminotransferase: WN72_03390, WN72_26085; N-succinyldiaminopimelate aminotransferase: WN72_01170, WN72_20440.
* cis-4-Carboxymethylenebut-2-en-4-olide <=> 2-Maleylacetate. cis-4-Carboxymethylenebut-2-en-4-olide + H2O <=> 2-Maleylacetate (R03893, EC 3.1.1.45). Catalysed by carboxymethylenebutenolidase: WN72_12655, WN72_30610, WN72_39225, WN72_42340, WN72_47365.
* 3-Sulfocatechol <=> 2-Hydroxymuconate. 3-Sulfocatechol + Oxygen + H2O <=> 2-Hydroxymuconate + Sulfite (R07795, EC 1.13.11.2). Catalysed by catechol 2,3-dioxygenase: WN72_41555, WN72_46500.
* Ethanol <=> Acetaldehyde. Ethanol + 2 Ferricytochrome c <=> 2 Ferrocytochrome c + Acetaldehyde + 2 H+ (R05198, EC 1.1.2.8). Catalysed by alcohol dehydrogenase (cytochrome c): WN72_34645, WN72_34715.
* Parathion <=> Paraoxon. Parathion + [Reduced NADPH---hemoprotein reductase] + Oxygen <=> Paraoxon + [Oxidized NADPH---hemoprotein reductase] + Sulfur + H2O (R05259, EC 1.14.14.1). Catalysed by cytochrome P450 / NADPH-cytochrome P450 reductase: WN72_15805.
* 1,2-Dichloroethane <=> 2-Chloroethanol. 1,2-Dichloroethane + H2O <=> 2-Chloroethanol + Hydrochloric acid (R05284, EC 3.8.1.5). Catalysed by haloalkane dehalogenase: WN72_03340.
* 2-Chloroethanol <=> Chloroacetaldehyde. 2-Chloroethanol + 2 Ferricytochrome c <=> Chloroacetaldehyde + 2 Ferrocytochrome c + 2 H+ (R05285, EC 1.1.2.8). Catalysed by alcohol dehydrogenase (cytochrome c): WN72_34645, WN72_34715.
* Chloroacetaldehyde <=> Chloroacetic acid. Chloroacetaldehyde + NAD+ + H2O <=> Chloroacetic acid + NADH + H+ (R05286, EC 1.2.1.3). Catalysed by aldehyde dehydrogenase (NAD+): WN72_15485, WN72_20265, WN72_43215.
* Chloroacetic acid <=> Glycolate. Chloroacetic acid + H2O <=> Glycolate + Hydrochloric acid (R05287, EC 3.8.1.2, 3.8.1.3). Catalysed by 2-haloacid dehalogenase: WN72_06665, WN72_23980, WN72_42970; haloacetate dehalogenase: WN72_14040, WN72_42645.
* 4-Methylmuconolactone <=> 3-Methyl-cis,cis-hexadienedioate (R05300, EC 5.5.1.1). Catalysed by muconate cycloisomerase: WN72_03750.
* trans-1,3-Dichloropropene <=> trans-3-Chloro-2-propene-1-ol. trans-1,3-Dichloropropene + H2O <=> trans-3-Chloro-2-propene-1-ol + Hydrochloric acid (R05367, EC 3.8.1.5). Catalysed by haloalkane dehalogenase: WN72_03340.
* trans-3-Chloro-2-propene-1-ol <=> trans-3-Chloroallyl aldehyde. trans-3-Chloro-2-propene-1-ol + NAD+ <=> trans-3-Chloroallyl aldehyde + NADH + H+ (R05233, EC 1.1.1.1). Catalysed by S-(hydroxymethyl)glutathione dehydrogenase / alcohol dehydrogenase: WN72_34690, WN72_44890; alcohol dehydrogenase, propanol-preferring: WN72_15255, WN72_22135, WN72_31570.
* trans-3-Chloroallyl aldehyde <=> trans-3-Chloroacrylic acid. trans-3-Chloroallyl aldehyde + H2O <=> trans-3-Chloroacrylic acid + 2 H+ (R05237, EC 1.2.1.3). Catalysed by aldehyde dehydrogenase (NAD+): WN72_15485, WN72_20265, WN72_43215.
* cis-1,3-Dichloropropene <=> cis-3-Chloro-2-propene-1-ol. cis-1,3-Dichloropropene + H2O <=> cis-3-Chloro-2-propene-1-ol + Hydrochloric acid (R05368, EC 3.8.1.5). Catalysed by haloalkane dehalogenase: WN72_03340.
* cis-3-Chloro-2-propene-1-ol <=> cis-3-Chloroallyl aldehyde. cis-3-Chloro-2-propene-1-ol + NAD+ <=> cis-3-Chloroallyl aldehyde + NADH + H+ (R05234, EC 1.1.1.1). Catalysed by S-(hydroxymethyl)glutathione dehydrogenase / alcohol dehydrogenase: WN72_34690, WN72_44890; alcohol dehydrogenase, propanol-preferring: WN72_15255, WN72_22135, WN72_31570.
* cis-3-Chloroallyl aldehyde <=> cis-3-Chloroacrylic acid. cis-3-Chloroallyl aldehyde + H2O <=> cis-3-Chloroacrylic acid + 2 H+ (R05238, EC 1.2.1.3). Catalysed by aldehyde dehydrogenase (NAD+): WN72_15485, WN72_20265, WN72_43215.
* 4-Hydroxyphthalate <=> 3-Hydroxybenzoate. 4-Hydroxyphthalate <=> 3-Hydroxybenzoate + CO2 (R05375, EC 4.1.1.55). Catalysed by 4,5-dihydroxyphthalate decarboxylase: WN72_20660.
* 1,3,4,6-Tetrachloro-1,4-cyclohexadiene <=> 2,4,5-Trichloro-2,5-cyclohexadiene-1-ol. 1,3,4,6-Tetrachloro-1,4-cyclohexadiene + H2O <=> 2,4,5-Trichloro-2,5-cyclohexadiene-1-ol + Hydrochloric acid (R05369, EC 3.8.1.5). Catalysed by haloalkane dehalogenase: WN72_03340.
* 2,4,5-Trichloro-2,5-cyclohexadiene-1-ol <=> 2,5-Dichloro-2,5-cyclohexadiene-1,4-diol. 2,4,5-Trichloro-2,5-cyclohexadiene-1-ol + H2O <=> 2,5-Dichloro-2,5-cyclohexadiene-1,4-diol + Hydrochloric acid (R05370, EC 3.8.1.5). Catalysed by haloalkane dehalogenase: WN72_03340.
* 2,4-Dichlorophenoxyacetate <=> 2,4-Dichlorophenol. 2,4-Dichlorophenoxyacetate + 2-Oxoglutarate + Oxygen <=> 2,4-Dichlorophenol + Glyoxylate + Succinate + CO2 (R05419, EC 1.14.11.-). Catalysed by 2,4-dichlorophenoxyacetate dioxygenase: WN72_06565.
* 3-Vinylcatechol <=> 2-Hydroxy-6-oxoocta-2,4,7-trienoate. 3-Vinylcatechol + Oxygen <=> 2-Hydroxy-6-oxoocta-2,4,7-trienoate (R05404, EC 1.13.11.2). Catalysed by catechol 2,3-dioxygenase: WN72_41555, WN72_46500.
* Benzoylacetyl-CoA <=> Benzoyl-CoA. Benzoylacetyl-CoA + CoA <=> Benzoyl-CoA + Acetyl-CoA (R05506, EC 2.3.1.16). Catalysed by acetyl-CoA acyltransferase: WN72_06095, WN72_35545, WN72_42075, WN72_43805.
* 3-(3-Hydroxyphenyl)propanoic acid <=> 3-(2,3-Dihydroxyphenyl)propanoate. 3-(3-Hydroxyphenyl)propanoic acid + Oxygen + NADH + H+ <=> 3-(2,3-Dihydroxyphenyl)propanoate + H2O + NAD+ (R06786, EC 1.14.13.127). Catalysed by 3-(3-hydroxy-phenyl)propionate hydroxylase: WN72_02600, WN72_34450.
* Phenylpropanoate <=> cis-3-(Carboxy-ethyl)-3,5-cyclo-hexadiene-1,2-diol. Phenylpropanoate + Oxygen + NADH + H+ <=> cis-3-(Carboxy-ethyl)-3,5-cyclo-hexadiene-1,2-diol + NAD+ (R06782, EC 1.14.12.19). Catalysed by 3-phenylpropionate/trans-cinnamate dioxygenase ferredoxin reductase component: WN72_15575; 3-phenylpropionate/trans-cinnamate dioxygenase ferredoxin component: WN72_19780.
* 4-Chlorophenoxyacetate <=> 4-Chlorophenol. 4-Chlorophenoxyacetate + 2-Oxoglutarate + Oxygen <=> 4-Chlorophenol + Glyoxylate + Succinate + CO2 (R05493, EC 1.14.11.-). Catalysed by 2,4-dichlorophenoxyacetate dioxygenase: WN72_06565.
* 4-Chlorocatechol <=> 3-Chloro-cis,cis-muconate. 4-Chlorocatechol + Oxygen <=> 3-Chloro-cis,cis-muconate (R04258, EC 1.13.11.1). Catalysed by catechol 1,2-dioxygenase: WN72_46960.
* 4-Chlorocatechol <=> 5-Chloro-2-hydroxymuconic semialdehyde. 4-Chlorocatechol + Oxygen <=> 5-Chloro-2-hydroxymuconic semialdehyde (R05406, EC 1.13.11.2). Catalysed by catechol 2,3-dioxygenase: WN72_41555, WN72_46500.
* Lactoyl-CoA <=> (S)-Lactate. Lactoyl-CoA + Acetate <=> (S)-Lactate + Acetyl-CoA (R05508, EC 2.8.3.1). Catalysed by propionate CoA-transferase: WN72_19535, WN72_47180.
* cis-2-Chloro-4-carboxymethylenebut-2-en-1,4-olide <=> 2-Chloromaleylacetate. cis-2-Chloro-4-carboxymethylenebut-2-en-1,4-olide + H2O <=> 2-Chloromaleylacetate (R05511, EC 3.1.1.45). Catalysed by carboxymethylenebutenolidase: WN72_12655, WN72_30610, WN72_39225, WN72_42340, WN72_47365.
* trans-4-Carboxymethylenebut-2-en-4-olide <=> 2-Maleylacetate. trans-4-Carboxymethylenebut-2-en-4-olide + H2O <=> 2-Maleylacetate (R06838, EC 3.1.1.45). Catalysed by carboxymethylenebutenolidase: WN72_12655, WN72_30610, WN72_39225, WN72_42340, WN72_47365.
* Cyanuric acid <=> 1-Carboxybiuret. Cyanuric acid + H2O <=> 1-Carboxybiuret (R12332, EC 3.5.2.15). Catalysed by cyanuric acid amidohydrolase: WN72_41590.
* 1-Carboxybiuret <=> Urea-1,3-dicarboxylate. 1-Carboxybiuret + H2O <=> Urea-1,3-dicarboxylate + Ammonia (R12333, EC 3.5.1.131). Catalysed by 1-carboxybiuret hydrolase: WN72_46375.
* Urea-1-carboxylate <=> CO2. Urea-1-carboxylate + H2O <=> 2 CO2 + 2 Ammonia (R00005, EC 3.5.1.54). Catalysed by allophanate hydrolase: atzF (WN72_46360).
* Biuret <=> Urea-1-carboxylate. Biuret + H2O <=> Urea-1-carboxylate + Ammonia (R05563, EC 3.5.1.84). Catalysed by biuret amidohydrolase: WN72_10085, WN72_34295.
* D-Mannonate <=> 2-Dehydro-3-deoxy-D-gluconate. D-Mannonate <=> 2-Dehydro-3-deoxy-D-gluconate + H2O (R05606, EC 4.2.1.8). Catalysed by mannonate dehydratase: uxuA (WN72_39170).
* Ferulate <=> Feruloyl-CoA. Ferulate + CoA + ATP <=> Feruloyl-CoA + Products of ATP breakdown (R05744, EC 6.2.1.34). Catalysed by trans-feruloyl-CoA synthase: WN72_05960, WN72_43785, WN72_46350.
* N-Cyclohexylformamide <=> Cyclohexyl isocyanide. N-Cyclohexylformamide <=> Cyclohexyl isocyanide + H2O (R05771, EC 4.2.1.103). Catalysed by cyclohexyl-isocyanide hydratase: WN72_23560.
* (4S,7R)-4-Isopropenyl-7-methyl-2-oxo-oxepanone <=> (3S)-6-Hydroxy-3-isopropenyl-heptanoate. (4S,7R)-4-Isopropenyl-7-methyl-2-oxo-oxepanone + H2O <=> (3S)-6-Hydroxy-3-isopropenyl-heptanoate (R06392, EC 3.1.1.83). Catalysed by epsilon-lactone hydrolase: WN72_01425, WN72_27940.
* (R)-Limonene <=> Limonene-1,2-epoxide. (R)-Limonene + NADH + Oxygen + H+ <=> Limonene-1,2-epoxide + NAD+ + H2O (R06398, EC 1.14.13.107). Catalysed by limonene 1,2-monooxygenase: WN72_47140.
* 2,5-Dichloro-carboxymethylenebut-2-en-4-olide <=> 2,5-Dichloro-4-oxohex-2-enedioate. 2,5-Dichloro-carboxymethylenebut-2-en-4-olide + H2O <=> 2,5-Dichloro-4-oxohex-2-enedioate (R06835, EC 3.1.1.45). Catalysed by carboxymethylenebutenolidase: WN72_12655, WN72_30610, WN72_39225, WN72_42340, WN72_47365.
* 2,5-Dichloro-4-oxohex-2-enedioate <=> 2-Chloro-3-oxoadipate. 2,5-Dichloro-4-oxohex-2-enedioate + 2 NADH + 2 H+ <=> 2-Chloro-3-oxoadipate + Hydrochloric acid + 2 NAD+ (R06848, EC 1.3.1.32). Catalysed by maleylacetate reductase: WN72_18070, WN72_35535, WN72_46625.
* 4'-Hydroxyacetophenone <=> 4-Hydroxyphenyl acetate. 4'-Hydroxyacetophenone + NADPH + H+ + Oxygen <=> 4-Hydroxyphenyl acetate + NADP+ + H2O (R06892, EC 1.14.13.84). Catalysed by 4-hydroxyacetophenone monooxygenase: WN72_17480.
* 1-Hydroxymethylnaphthalene <=> 1-Naphthaldehyde. 1-Hydroxymethylnaphthalene + NAD+ <=> 1-Naphthaldehyde + NADH + H+ (R06917, EC 1.1.1.1). Catalysed by S-(hydroxymethyl)glutathione dehydrogenase / alcohol dehydrogenase: WN72_34690, WN72_44890; alcohol dehydrogenase, propanol-preferring: WN72_15255, WN72_22135, WN72_31570.
* (2-Naphthyl)methanol <=> 2-Naphthaldehyde. (2-Naphthyl)methanol + NAD+ <=> 2-Naphthaldehyde + NADH + H+ (R06927, EC 1.1.1.1). Catalysed by S-(hydroxymethyl)glutathione dehydrogenase / alcohol dehydrogenase: WN72_34690, WN72_44890; alcohol dehydrogenase, propanol-preferring: WN72_15255, WN72_22135, WN72_31570.
* Phenylacetonitrile <=> 2-Phenylacetamide. Phenylacetonitrile + H2O <=> 2-Phenylacetamide (R07854, EC 4.2.1.84). Catalysed by nitrile hydratase subunit alpha: nthA; nitrile hydratase subunit beta: nthB.
* 2-Phenylacetamide <=> Phenylacetic acid. 2-Phenylacetamide + H2O <=> Phenylacetic acid + Ammonia (R02540, EC 3.5.1.4). Catalysed by amidase: WN72_03015, WN72_15980, WN72_19250, WN72_19370, WN72_20850, WN72_27035, WN72_38540, WN72_41595, WN72_44885, WN72_45670.
* Phenylacetonitrile <=> Phenylacetic acid. Phenylacetonitrile + 2 H2O <=> Phenylacetic acid + Ammonia (R07855, EC 3.5.5.1). Catalysed by nitrilase: WN72_28755.
* alpha-Oxo-benzeneacetic acid <=> Benzaldehyde. alpha-Oxo-benzeneacetic acid <=> Benzaldehyde + CO2 (R01764, EC 4.1.1.7). Catalysed by benzoylformate decarboxylase: WN72_41410, WN72_43195.
* beta-1,2,3,4,5,6-Hexachlorocyclohexane <=> beta-2,3,4,5,6-Pentachlorocyclohexanol. beta-1,2,3,4,5,6-Hexachlorocyclohexane + H2O <=> beta-2,3,4,5,6-Pentachlorocyclohexanol + Hydrochloric acid (R07669, EC 3.8.1.5). Catalysed by haloalkane dehalogenase: WN72_03340.
* beta-2,3,4,5,6-Pentachlorocyclohexanol <=> beta-2,3,5,6-Tetrachloro-1,4-cyclohexanediol. beta-2,3,4,5,6-Pentachlorocyclohexanol + H2O <=> beta-2,3,5,6-Tetrachloro-1,4-cyclohexanediol + Hydrochloric acid (R07670, EC 3.8.1.5). Catalysed by haloalkane dehalogenase: WN72_03340.
* Bromoxynil <=> 3,5-Dibromo-4-hydroxybenzamide. Bromoxynil + H2O <=> 3,5-Dibromo-4-hydroxybenzamide (R07780, EC 4.2.1.84). Catalysed by nitrile hydratase subunit alpha: nthA; nitrile hydratase subunit beta: nthB.
* 3-Hydroxy-5-oxohexanoate <=> 3-Hydroxy-5-oxohexanoyl-CoA. 3-Hydroxy-5-oxohexanoate + Acetyl-CoA <=> 3-Hydroxy-5-oxohexanoyl-CoA + Acetate (R07832, EC 2.8.3.8). Catalysed by acetate CoA/acetoacetate CoA-transferase alpha subunit: WN72_18335; acetate CoA/acetoacetate CoA-transferase beta subunit: WN72_18330.
* Thiobenzamide <=> Thiobenzamide S-oxide. Thiobenzamide + Oxygen + NADPH + H+ <=> Thiobenzamide S-oxide + NADP+ + H2O (R07836, EC 1.14.13.-). Catalysed by monooxygenase: WN72_33010.
* Thiobenzamide S-oxide <=> Thiobenzamide S,S-dioxide. Thiobenzamide S-oxide + NADPH + H+ + Oxygen <=> Thiobenzamide S,S-dioxide + NADP+ + H2O (R07837, EC 1.14.13.-). Catalysed by monooxygenase: WN72_33010.
* Benzonitrile <=> Benzoate. Benzonitrile + 2 H2O <=> Benzoate + Ammonia (R05591, EC 3.5.5.1). Catalysed by nitrilase: WN72_28755.
* Benzonitrile <=> Benzamide. Benzonitrile + H2O <=> Benzamide (R05596, EC 4.2.1.84). Catalysed by nitrile hydratase subunit alpha: nthA; nitrile hydratase subunit beta: nthB.
* Benzamide <=> Benzoate. Benzamide + H2O <=> Benzoate + Ammonia (R05590, EC 3.5.1.4). Catalysed by amidase: WN72_03015, WN72_15980, WN72_19250, WN72_19370, WN72_20850, WN72_27035, WN72_38540, WN72_41595, WN72_44885, WN72_45670.
* Trinitrotoluene <=> 4-Hydroxylamino-2,6-dinitrotoluene. Trinitrotoluene + 2 NADPH + 2 H+ <=> 4-Hydroxylamino-2,6-dinitrotoluene + 2 NADP+ + H2O (R08014, EC 1.-.-.-). Catalysed by N-ethylmaleimide reductase: WN72_34465, WN72_43210.
* 2,4-Diamino-6-nitrotoluene <=> 2,4-Diamino-6-hydroxylaminotoluene (R08034, EC 1.12.99.6). Catalysed by hydrogenase large subunit: WN72_08445; hydrogenase small subunit: WN72_08440.
* Trinitrotoluene <=> 4-Hydroxylamino-2,6-dinitrotoluene. Trinitrotoluene + 2 NADH + 2 H+ <=> 4-Hydroxylamino-2,6-dinitrotoluene + 2 NAD+ + H2O (R08017, EC 1.-.-.-). Catalysed by N-ethylmaleimide reductase: WN72_34465, WN72_43210.
* Trinitrotoluene <=> 2-Hydroxylamino-4,6-dinitrotoluene. Trinitrotoluene + 2 NADH + 2 H+ <=> 2-Hydroxylamino-4,6-dinitrotoluene + 2 NAD+ + H2O (R08042, EC 1.-.-.-). Catalysed by N-ethylmaleimide reductase: WN72_34465, WN72_43210.
* Links (R)-(+)-Citronellal and Citronellate. (R)-(+)-Citronellal + NAD+ + H2O <=> Citronellate + NADH + H+ (R08087, EC 1.2.1.-). Catalysed by citronellol/citronellal dehydrogenase: WN72_35310.
* Citronellyl-CoA <=> Geranoyl-CoA. Citronellyl-CoA + Acceptor <=> Geranoyl-CoA + Reduced acceptor (R08089, EC 1.3.99.-). Catalysed by citronellyl-CoA dehydrogenase: WN72_46690.
* Links (S)-(-)-Citronellal and Citronellate. (S)-(-)-Citronellal + NAD+ + H2O <=> Citronellate + NADH + H+ (R08096, EC 1.2.1.-). Catalysed by citronellol/citronellal dehydrogenase: WN72_35310.
* 3-Fluorocatechol <=> 2-Fluoro-cis,cis-muconate. 3-Fluorocatechol + Oxygen <=> 2-Fluoro-cis,cis-muconate (R08114, EC 1.13.11.1). Catalysed by catechol 1,2-dioxygenase: WN72_46960.
* 5-Fluoromuconolactone <=> 2-Maleylacetate. 5-Fluoromuconolactone + H2O <=> 2-Maleylacetate + Hydrofluoric acid (R08120, EC 3.1.1.45). Catalysed by carboxymethylenebutenolidase: WN72_12655, WN72_30610, WN72_39225, WN72_42340, WN72_47365.
* 4-Fluorocatechol <=> 3-Fluoro-cis,cis-muconate. 4-Fluorocatechol + Oxygen <=> 3-Fluoro-cis,cis-muconate (R08115, EC 1.13.11.1). Catalysed by catechol 1,2-dioxygenase: WN72_46960.
* 3-Fluoro-cis,cis-muconate <=> 4-Fluoromuconolactone (R08116, EC 5.5.1.1). Catalysed by muconate cycloisomerase: WN72_03750.
* 4-Fluoromuconolactone <=> 2-Maleylacetate. 4-Fluoromuconolactone + H2O <=> 2-Maleylacetate + Hydrofluoric acid (R08121, EC 3.1.1.45). Catalysed by carboxymethylenebutenolidase: WN72_12655, WN72_30610, WN72_39225, WN72_42340, WN72_47365.
* L-Fucose <=> L-Fucono-1,5-lactone. L-Fucose + NAD+ <=> L-Fucono-1,5-lactone + NADH + H+ (R08926, EC 1.1.1.122). Catalysed by D-threo-aldose 1-dehydrogenase: WN72_03535, WN72_17000.
* L-Fucono-1,5-lactone <=> L-Fuconate. L-Fucono-1,5-lactone + H2O <=> L-Fuconate (R10689, EC 3.1.1.120). Catalysed by L-fucono-1,5-lactonase: WN72_03540.
* 2-Dehydro-3-deoxy-L-fuconate <=> 2,4-Diketo-3-deoxy-L-fuconate. 2-Dehydro-3-deoxy-L-fuconate + NAD+ <=> 2,4-Diketo-3-deoxy-L-fuconate + NADH + H+ (R10690, EC 1.1.1.434). Catalysed by 2-dehydro-3-deoxy-L-fuconate 4-dehydrogenase: WN72_21060.
* Tetrachlorocatechol <=> Tetrachloro-cis,cis-muconate. Tetrachlorocatechol + Oxygen <=> Tetrachloro-cis,cis-muconate (R09134, EC 1.13.11.1). Catalysed by catechol 1,2-dioxygenase: WN72_46960.
* 2,3,5-Trichlorodienelactone <=> 2,3,5-Trichloromaleylacetate. 2,3,5-Trichlorodienelactone + H2O <=> 2,3,5-Trichloromaleylacetate (R09136, EC 3.1.1.45). Catalysed by carboxymethylenebutenolidase: WN72_12655, WN72_30610, WN72_39225, WN72_42340, WN72_47365.
* 2,3,5-Trichloromaleylacetate <=> 2,4-Dichloro-3-oxoadipate. 2,3,5-Trichloromaleylacetate + 2 NADH + 2 H+ <=> 2,4-Dichloro-3-oxoadipate + 2 NAD+ + Hydrochloric acid (R09137, EC 1.3.1.32). Catalysed by maleylacetate reductase: WN72_18070, WN72_35535, WN72_46625.
* 2,3,5-Trichloromaleylacetate <=> 2,4-Dichloro-3-oxoadipate. 2,3,5-Trichloromaleylacetate + 2 NADPH + 2 H+ <=> 2,4-Dichloro-3-oxoadipate + 2 NADP+ + Hydrochloric acid (R09138, EC 1.3.1.32). Catalysed by maleylacetate reductase: WN72_18070, WN72_35535, WN72_46625.
* 3-Chloro-2-methyldienelactone <=> 3-Chloro-2-methylmaleylacetate. 3-Chloro-2-methyldienelactone + H2O <=> 3-Chloro-2-methylmaleylacetate (R09220, EC 3.1.1.45). Catalysed by carboxymethylenebutenolidase: WN72_12655, WN72_30610, WN72_39225, WN72_42340, WN72_47365.
* 2-Chloro-5-methyl-cis-dienelactone <=> 2-Chloro-5-methylmaleylacetate. 2-Chloro-5-methyl-cis-dienelactone + H2O <=> 2-Chloro-5-methylmaleylacetate (R09222, EC 3.1.1.45). Catalysed by carboxymethylenebutenolidase: WN72_12655, WN72_30610, WN72_39225, WN72_42340, WN72_47365.
* 2-Chloro-5-methylmaleylacetate <=> 5-Methylmaleylacetate. 2-Chloro-5-methylmaleylacetate + NADH + H+ <=> 5-Methylmaleylacetate + NAD+ + Hydrochloric acid (R09223, EC 1.3.1.32). Catalysed by maleylacetate reductase: WN72_18070, WN72_35535, WN72_46625.
* 5-Methylmaleylacetate <=> 2-Methyl-3-oxoadipate. 5-Methylmaleylacetate + NADH + H+ <=> 2-Methyl-3-oxoadipate + NAD+ (R09224, EC 1.3.1.32). Catalysed by maleylacetate reductase: WN72_18070, WN72_35535, WN72_46625.
* (S)-Limonene <=> (4S)-Limonene-1,2-epoxide. (S)-Limonene + NADH + H+ + Oxygen <=> (4S)-Limonene-1,2-epoxide + NAD+ + H2O (R09385, EC 1.14.13.107). Catalysed by limonene 1,2-monooxygenase: WN72_47140.
* (S)-Limonene <=> (4S)-Limonene-1,2-epoxide. (S)-Limonene + NADPH + Oxygen + H+ <=> (4S)-Limonene-1,2-epoxide + NADP+ + H2O (R09389, EC 1.14.13.107). Catalysed by limonene 1,2-monooxygenase: WN72_47140.
* (R)-Limonene <=> Limonene-1,2-epoxide. (R)-Limonene + NADPH + Oxygen + H+ <=> Limonene-1,2-epoxide + NADP+ + H2O (R09393, EC 1.14.13.107). Catalysed by limonene 1,2-monooxygenase: WN72_47140.
* Links beta-Citronellol and (R)-(+)-Citronellal. beta-Citronellol + NAD+ <=> (R)-(+)-Citronellal + NADH + H+ (R10125, EC 1.1.1.-). Catalysed by citronellol/citronellal dehydrogenase: WN72_35310.
* Links (-)-Citronellol and (S)-(-)-Citronellal. (-)-Citronellol + NAD+ <=> (S)-(-)-Citronellal + NADH + H+ (R10126, EC 1.1.1.-). Catalysed by citronellol/citronellal dehydrogenase: WN72_35310.
* Methanesulfonic acid <=> Sulfite. Methanesulfonic acid + Reduced FMN + Oxygen <=> FMN + Sulfite + H2O + Formaldehyde (R10206, EC 1.14.14.34, 1.14.14.5). Catalysed by alkanesulfonate monooxygenase: ssuD (WN72_07765), WN72_14540, WN72_36905, WN72_40980.
* Furfural <=> 2-Furoate. Furfural + H2O + Oxygen <=> 2-Furoate + Hydrogen peroxide (R10212). Catalysed by 5-(hydroxymethyl)furfural/furfural oxidase: WN72_17985, WN72_21175.
* 2-Furoate <=> 2-Furoyl-CoA. ATP + 2-Furoate + CoA <=> AMP + Diphosphate + 2-Furoyl-CoA (R02986, EC 6.2.1.31). Catalysed by 2-furoate---CoA ligase: WN72_17970.
* 2-Furoyl-CoA <=> S-(5-Hydroxy-2-furoyl)-CoA. 2-Furoyl-CoA + Acceptor + H2O <=> S-(5-Hydroxy-2-furoyl)-CoA + Reduced acceptor (R02987, EC 1.3.99.8). Catalysed by 2-furoyl-CoA dehydrogenase large subunit: WN72_17955; 2-furoyl-CoA dehydrogenase FAD binding subunit: WN72_17960; 2-furoyl-CoA dehydrogenase 2Fe-2S iron sulfur subunit: WN72_17965.
* 2-Oxoglutaryl-CoA <=> 2-Oxoglutarate. 2-Oxoglutaryl-CoA + H2O <=> 2-Oxoglutarate + CoA (R10210). Catalysed by 2-oxoglutaroyl-CoA hydrolase: WN72_17975.
* 5-Hydroxymethyl-2-furaldehyde <=> 2,5-Furandicarboxylate. 5-Hydroxymethyl-2-furaldehyde + 3 Oxygen + 2 H2O <=> 2,5-Furandicarboxylate + 3 Hydrogen peroxide (R10858, EC 1.1.3.47). Catalysed by 5-(hydroxymethyl)furfural/furfural oxidase: WN72_17985, WN72_21175.
* 2,5-Furandicarboxylate <=> 2-Furoate. 2,5-Furandicarboxylate <=> 2-Furoate + CO2 (R10213). Catalysed by 2,5-furandicarboxylate decarboxylase 1: WN72_17945.
* 4-Hydroxyisophthalate <=> 3,4-Dihydroxybenzoate. 4-Hydroxyisophthalate + Oxygen + NADH + H+ <=> 3,4-Dihydroxybenzoate + H2O + NAD+ + CO2 (R11197, EC 1.14.13.-). Catalysed by 4-hydroxyisophthalate hydroxylase: WN72_22340.
* 4-Hydroxyisophthalate <=> 3,4-Dihydroxybenzoate. 4-Hydroxyisophthalate + Oxygen + NADPH + H+ <=> 3,4-Dihydroxybenzoate + H2O + NADP+ + CO2 (R11198, EC 1.14.13.-). Catalysed by 4-hydroxyisophthalate hydroxylase: WN72_22340.
* 2,6-Dihydroxybenzoate <=> Resorcinol. 2,6-Dihydroxybenzoate <=> Resorcinol + CO2 (R11353, EC 4.1.1.103). Catalysed by gamma-resorcylate decarboxylase: WN72_15315.
* 3,24-Dioxocholest-4-en-26-oyl-CoA <=> 3-Oxochol-4-en-24-oyl-CoA. 3,24-Dioxocholest-4-en-26-oyl-CoA + CoA <=> 3-Oxochol-4-en-24-oyl-CoA + Propanoyl-CoA (R13467, EC 2.3.1.16). Catalysed by acetyl-CoA acyltransferase: WN72_06095, WN72_35545, WN72_42075, WN72_43805.
* 3,22-Dioxochol-4-en-24-oyl-CoA <=> 3-Oxopregnene-20-carboxyl-CoA. 3,22-Dioxochol-4-en-24-oyl-CoA + CoA <=> 3-Oxopregnene-20-carboxyl-CoA + Acetyl-CoA (R13471, EC 2.3.1.16). Catalysed by acetyl-CoA acyltransferase: WN72_06095, WN72_35545, WN72_42075, WN72_43805.
* 3-[(3aS,4S,5R,7aS)-5-Hydroxy-7a-methyl-1-oxooctahydro-1H-inden-4-yl]-3-oxopropanoyl-CoA <=> (3aS,4S,5R,7aS)-5-Hydroxy-7a-methyl-1-oxooctahydro-1H-indene-4-carboxyl-CoA + Acetyl-CoA. 3-[(3aS,4S,5R,7aS)-5-Hydroxy-7a-methyl-1-oxooctahydro-1H-inden-4-yl]-3-oxopropanoyl-CoA + CoA <=> (3aS,4S,5R,7aS)-5-Hydroxy-7a-methyl-1-oxooctahydro-1H-indene-4-carboxyl-CoA + Acetyl-CoA (R13479, EC 2.3.1.16). Catalysed by acetyl-CoA acyltransferase: WN72_06095, WN72_35545, WN72_42075, WN72_43805.
* 9-Carboxy-6-methyl-3,7-dioxononanoyl-CoA <=> 7-Carboxy-4-methyl-5-oxoheptanoyl-CoA. 9-Carboxy-6-methyl-3,7-dioxononanoyl-CoA + CoA <=> 7-Carboxy-4-methyl-5-oxoheptanoyl-CoA + Acetyl-CoA (R13483, EC 2.3.1.16). Catalysed by acetyl-CoA acyltransferase: WN72_06095, WN72_35545, WN72_42075, WN72_43805.
* 4-Nitrobenzoate <=> 4-Hydroxylaminobenzoate. 4-Nitrobenzoate + 2 NADPH + 2 H+ <=> 4-Hydroxylaminobenzoate + 2 NADP+ + H2O (R13557, EC 1.7.1.-). Catalysed by 4-nitrobenzoate reductase: WN72_25425.
* 4-Hydroxylaminobenzoate <=> 3,4-Dihydroxybenzoate. 4-Hydroxylaminobenzoate + H2O <=> 3,4-Dihydroxybenzoate + Ammonia (R13558, EC 4.3.3.-). Catalysed by 4-hydroxylaminobenzoate lyase: WN72_25430.
* Triuret <=> 1-Carboxybiuret. Triuret + H2O <=> 1-Carboxybiuret + Ammonia (R13636, EC 3.5.2.-). Catalysed by triuret hydrolase: WN72_14960.

## Other genes on the map
* WN72_02640: CoA transferase [K01796; EC 5.1.99.4]
* WN72_35165: CoA transferase [K01796; EC 5.1.99.4]
* WN72_32720: fucose-binding protein [K02431; EC 5.1.3.29]
* WN72_32655: ferredoxin, 2Fe-2S [K04755]
* WN72_46335: ferredoxin, 2Fe-2S [K04755]
* WN72_46070: cupin domain-containing protein [K26933; EC 4.2.99.25]
* WN72_30225: 3-keto-5-aminohexanoate cleavage protein [K27848; EC 2.3.1.318]
* WN72_35340: 3-hydroxyl acyl-CoA dehydrogenase [K28225; EC 1.1.-.-]
* WN72_41530: enoyl-CoA hydratase [K28232; EC 4.2.1.-]

## Modules complete in this genome
* Pentose phosphate pathway (Pentose phosphate cycle) (M00004)
* Pentose phosphate pathway, oxidative phase, glucose-6P => ribulose-5P (M00006)
* Pentose phosphate pathway, non-oxidative phase, fructose-6P => ribose-5P (M00007)
* Assimilatory sulfate reduction, sulfate => H2S (M00176)
* Assimilatory nitrate reduction, nitrate => ammonia (M00531)
* Sulfur oxidation, SOX system, thiosulfate => sulfate (M00595)
* Nicotinate degradation, nicotinate => fumarate (M00622)
* Phosphate acetyltransferase-acetate kinase pathway, acetyl-CoA => acetate (M00579)
* CAM (Crassulacean acid metabolism), dark (M00168)
* Reductive pentose phosphate cycle (Calvin cycle) (M00165)
* CAM (Crassulacean acid metabolism), light (M00169)
* Nitrogen fixation, nitrogen => ammonia (M00175)

## Related pathways
* Glycolysis / Gluconeogenesis; Citrate cycle (TCA cycle); Pentose phosphate pathway; Fructose and mannose metabolism; Ascorbate and aldarate metabolism; Purine metabolism; Glycine, serine and threonine metabolism; Lysine biosynthesis; Lysine degradation; Tyrosine metabolism; Phenylalanine metabolism; Chlorocyclohexane and chlorobenzene degradation; Benzoate degradation; Fluorobenzoate degradation; Furfural degradation; Phosphonate and phosphinate metabolism; Inositol phosphate metabolism; Pyruvate metabolism; Dioxin degradation; Xylene degradation; Toluene degradation; Polycyclic aromatic hydrocarbon degradation; Chloroalkane and chloroalkene degradation; Naphthalene degradation; Aminobenzoate degradation; Glyoxylate and dicarboxylate metabolism; Nitrotoluene degradation; Styrene degradation; Methane metabolism; Carbon fixation in photosynthetic organisms; Vitamin B6 metabolism; Nicotinate and nicotinamide metabolism; Atrazine degradation; Limonene degradation; Pinene, camphor and geraniol degradation; Nitrogen metabolism; Sulfur metabolism; Caprolactam degradation; Steroid degradation
